# Sulfur relay system - Metallosphaera sedula MJ1HA
KEGG pathway memj04122
Organism: Metallosphaera sedula MJ1HA (Prokaryotes > Archaea > Thermoproteota > Metallosphaera)
Genes are placed on KEGG's reference pathway by orthology. The organism may not use every step.
Class: Genetic Information Processing > Folding, sorting and degradation

Interactions and regulation (reference wiring, genes placed by orthology):
- Key: -> activation, -| inhibition, => induced expression, =| repressed expression, --- binding, -+- dissociation, ..> indirect effect, -/- lost interaction, ... state change.
- MJ1HA_0755 [moaX] --- MJ1HA_2144 [moeB]
- MJ1HA_0755 [moaX] -> MJ1HA_0755 [moaX]

Genes:
- MJ1HA_0450: thiosulfate sulfurtransferase, rhodanese [K01011; EC 2.8.1.1, 2.8.1.2]
- MJ1HA_1372: thiosulfate sulfurtransferase, rhodanese [K01011; EC 2.8.1.1, 2.8.1.2]
- MJ1HA_1834: 7,8-dihydro-6-hydroxymethylpterin dimethyltransferase [K03639; EC 4.1.99.22]
- MJ1HA_0755: molybdenum biosynthesis protein [K21142; EC 2.8.1.12]
- MJ1HA_2144: Urm1 adenylyltransferase Uba4 [K21029; EC 2.7.7.80]
- MJ1HA_2318: cyclic pyranopterin monophosphate synthase MoaC [K03637; EC 4.6.1.17]
- MJ1HA_0648: molybdopterin adenylyltransferase [K03638; EC 2.7.7.75]
- MJ1HA_1629: small archaeal modifier protein 2 [K03154]
